Path2Models BMID000000140368: Reactions with no subsystem (part 3 of 3)
Organism: Chlamydia trachomatis serovar B (strain TZ1A828/OT)
364 reactions and 150 genes.

256. MNXR61970_i, EC 2.4.1.18
   alpha-D-glucose <=> glycogen  (intracellular)
   Genes: MetaCyc_GJU4_924_MONOMER

257. MNXR37145_i, EC 2.4.1.1
   alpha-maltotetraose + alpha-D-glucose 1-phosphate(2-) <=> glycogen + phosphate  (intracellular)
   Genes: MetaCyc_GJU4_262_MONOMER

258. MNXR61973_i, EC 2.4.1.1
   limit dextrin + alpha-D-glucose 1-phosphate(2-) <=> glycogen + phosphate  (intracellular)
   Genes: MetaCyc_GJU4_262_MONOMER

259. MNXR22483_i, EC 2.4.1.25
   a long-linear glucan + alpha-D-glucose <=> a short glucan  (intracellular)
   Genes: MetaCyc_GJU4_91_MONOMER

260. MNXR62566_i, EC 2.4.1.25
   linear maltodextrin + alpha-D-glucose <=> linear maltodextrin + beta-maltose  (intracellular)
   Genes: MetaCyc_GJU4_91_MONOMER

261. 1,4-alpha-D-Glucan:orthophosphate alpha-D-glucosyltransferase, EC 2.4.1.1
   linear maltodextrin + phosphate <=> linear maltodextrin + alpha-D-glucose 1-phosphate(2-)  (intracellular)
   Genes: MetaCyc_GJU4_262_MONOMER

262. MNXR37560_i, EC 2.4.1.1
   a linear malto-oligosaccharide + phosphate <=> a linear malto-oligosaccharide + alpha-D-glucose 1-phosphate(2-)  (intracellular)
   Genes: MetaCyc_GJU4_262_MONOMER

263. MNXR39737_i, EC 2.4.1.1
   alpha-maltotriose + alpha-D-glucose 1-phosphate(2-) <=> alpha-maltotetraose + phosphate  (intracellular)
   Genes: MetaCyc_GJU4_262_MONOMER

264. MNXR39730_i, EC 2.4.1.25
   beta-D-glucose + alpha-maltotetraose <=> alpha-maltotriose + beta-maltose  (intracellular)
   Genes: MetaCyc_GJU4_91_MONOMER

265. MNXR39733_i
   beta-D-glucose + alpha-maltoheptaose <=> alpha-maltohexaose + beta-maltose  (intracellular)
   Genes: MetaCyc_GJU4_91_MONOMER

266. MNXR39720_i, EC 3.2.1.20
   H2O + alpha-maltotriose <=> beta-maltose + alpha-D-glucose  (intracellular)

267. MNXR61972_i, EC 2.4.1.21
   ADP + alpha-D-glucose <=> ADP-D-glucose + alpha-D-glucose  (intracellular)
   Genes: MetaCyc_GJU4_848_MONOMER

268. MNXR62592_i, EC 2.4.1.25
   alpha-maltotriose + glucan <=> D-glucopyranose + glucan  (intracellular)
   Genes: MetaCyc_GJU4_91_MONOMER

269. MNXR63884_i, EC 3.2.1.33
   H2O + limit dextrin <=> alpha-maltotetraose + a debranched limit dextrin  (intracellular)
   Genes: MetaCyc_GJU4_45_MONOMER

270. MNXR37839_i, EC 2.4.1.1
   alpha-D-glucose 1-phosphate(2-) <=> a debranched limit dextrin + phosphate  (intracellular)
   Genes: MetaCyc_GJU4_262_MONOMER

271. MNXR19762_i, EC 3.2.1.33
   beta-D-glucose + a debranched limit dextrin <=> a limit dextrin with short branches + H2O  (intracellular)

272. MNXR63669_i, EC 2.4.1.25
   limit dextrin <=> a limit dextrin with short branches  (intracellular)
   Genes: MetaCyc_GJU4_91_MONOMER

273. MNXR37629_i, EC 2.4.1.1
   a long-linear glucan + phosphate <=> a long-linear glucan + alpha-D-glucose 1-phosphate(2-)  (intracellular)
   Genes: MetaCyc_GJU4_262_MONOMER

274. MNXR24255_i
   beta-D-ribose <=> aldehydo-D-ribose  (intracellular)

275. MNXR5507_i, EC 3.2.2.-
   H2O + cytidine <=> aldehydo-D-ribose + cytosine  (intracellular)

276. MNXR6175_i, EC 3.2.2.3
   H2O + uridine <=> uracil + aldehydo-D-ribose  (intracellular)

277. MNXR24137_i, EC 3.2.2.27
   uracil + an AP(apurinic or apyrimidinic) site created by glycosylic bond cleavage <=> a DNA with uracil  (intracellular)
   Genes: MetaCyc_GJU4_640_MONOMER

278. MNXR61623_i, EC 2.8.3.9
   acetoacetate + butanoyl-CoA <=> butyrate + acetoacetyl-CoA  (intracellular)

279. MNXR24016_i
   a ThiI sulfur-carrier protein + AMP + a thiocarboxy-adenylated-[ThiS-Protein] <=> a [ThiI sulfur-carrier protein]-S-sulfanylcysteine + a carboxy-adenylated-[ThiS sulfur-carrier protein]  (intracellular)

280. MNXR49832_i, EC 2.8.1.7
   L-cysteine zwitterion + a [ThiI sulfur-carrier protein]-L-cysteine <=> a [ThiI sulfur-carrier protein]-S-sulfanylcysteine + L-alanine zwitterion  (intracellular)
   Genes: MetaCyc_GJU4_272_MONOMER or MetaCyc_GJU4_727_MONOMER or MetaCyc_GJU4_762_MONOMER

281. MNXR24160_i, EC 2.8.1.7
   L-cysteine zwitterion + an L-cysteine desulfurase <=> L-alanine zwitterion + an [L-cysteine desulfurase]-S-sulfanyl-L-cysteine  (intracellular)
   Genes: MetaCyc_GJU4_272_MONOMER or MetaCyc_GJU4_727_MONOMER or MetaCyc_GJU4_762_MONOMER

282. MNXR49618_i
   an L-cysteine desulfurase + S-sulfanyl-[acceptor] <=> an [L-cysteine desulfurase]-S-sulfanyl-L-cysteine + a sulfur acceptor  (intracellular)
   Genes: MetaCyc_GJU4_272_MONOMER or MetaCyc_GJU4_727_MONOMER or MetaCyc_GJU4_762_MONOMER

283. MNXR22265_i
   AMP + an L-cysteine desulfurase + a thiocarboxy-adenylated-[ThiS-Protein] <=> an [L-cysteine desulfurase]-S-sulfanyl-L-cysteine + a carboxy-adenylated-[ThiS sulfur-carrier protein]  (intracellular)

284. MNXR62633_i, EC 2.8.1.7
   H(+) + L-cysteine zwitterion + a sulfur acceptor <=> L-alanine zwitterion + S-sulfanyl-[acceptor]  (intracellular)
   Genes: MetaCyc_GJU4_272_MONOMER or MetaCyc_GJU4_727_MONOMER or MetaCyc_GJU4_762_MONOMER

285. MNXR48354_i, EC 5.4.99.12
   a tRNA pseudouridine38-40 <=> a tRNA uridine38-40  (intracellular)
   Genes: MetaCyc_GJU4_98_MONOMER or MetaCyc_GJU4_110_MONOMER or MetaCyc_GJU4_491_MONOMER

286. MNXR24324_i, EC 3.1.13.1
   AMP + RNase II substrate with no poly-A tail <=> RNase II poly-A substrate mRNA  (intracellular)
   Genes: MetaCyc_GJU4_366_MONOMER or MetaCyc_GJU4_419_MONOMER

287. Formyl-L-methionyl peptide amidohydrolase, EC 3.5.1.88
   H2O + formyl-L-methionyl peptide <=> H(+) + formate + methionyl peptide  (intracellular)
   Genes: MetaCyc_GJU4_373_MONOMER

288. GTP 7,8-8,9-dihydrolase, EC 3.5.4.16
   H2O + GTP <=> H(+) + formate + 7,8-dihydroneopterin 3'-triphosphate(4-)  (intracellular)
   Genes: MetaCyc_GJU4_646_MONOMER

289. MNXR61809_i, EC 3.4.24.57
   H2O + a O-sialoglycoprotein <=> a peptide  (intracellular)
   Genes: MetaCyc_GJU4_206_MONOMER or MetaCyc_GJU4_363_MONOMER

290. MNXR61744_i, EC 3.4.11.18
   H2O + a protein with N-terminal methionine <=> L-methionine zwitterion + a peptide  (intracellular)
   Genes: MetaCyc_GJU4_907_MONOMER

291. MNXR61742_i, EC 3.4.11.15, 3.4.11.20, 3.4.11.21, 3.4.11.3, 3.4.11.6, 3.4.18.1, 3.4.21.-, 3.4.21.1, 3.4.21.10, 3.4.21.100, 3.4.21.102, 3.4.21.103, 3.4.21.106, 3.4.21.107, 3.4.21.108, 3.4.21.109, 3.4.21.112, 3.4.21.117, 3.4.21.118, 3.4.21.12, 3.4.21.19, 3.4.21.2, 3.4.21.20, 3.4.21.25, 3.4.21.26, 3.4.21.3, 3.4.21.34, 3.4.21.35, 3.4.21.36, 3.4.21.37, 3.4.21.39, 3.4.21.4, 3.4.21.48, 3.4.21.49, 3.4.21.50, 3.4.21.53, 3.4.21.57, 3.4.21.59, 3.4.21.61, 3.4.21.62, 3.4.21.63, 3.4.21.64, 3.4.21.65, 3.4.21.66, 3.4.21.67, 3.4.21.70, 3.4.21.71, 3.4.21.76, 3.4.21.78, 3.4.21.79, 3.4.21.80, 3.4.21.81, 3.4.21.82, 3.4.21.90, 3.4.21.91, 3.4.21.92, 3.4.21.93, 3.4.21.94, 3.4.21.96, 3.4.21.97, 3.4.21.99, 3.4.22.1, 3.4.22.10, 3.4.22.15, 3.4.22.16, 3.4.22.2, 3.4.22.25, 3.4.22.27, 3.4.22.3, 3.4.22.30, 3.4.22.31, 3.4.22.32, 3.4.22.33, 3.4.22.34, 3.4.22.35, 3.4.22.37, 3.4.22.38, 3.4.22.39, 3.4.22.41, 3.4.22.42, 3.4.22.43, 3.4.22.44, 3.4.22.46, 3.4.22.47, 3.4.22.48, 3.4.22.50, 3.4.22.51, 3.4.22.52, 3.4.22.6, 3.4.22.67, 3.4.22.7, 3.4.22.8, 3.4.23.1, 3.4.23.12, 3.4.23.16, 3.4.23.18, 3.4.23.19, 3.4.23.2, 3.4.23.20, 3.4.23.21, 3.4.23.22, 3.4.23.23, 3.4.23.24, 3.4.23.25, 3.4.23.26, 3.4.23.28, 3.4.23.29, 3.4.23.3, 3.4.23.30, 3.4.23.31, 3.4.23.32, 3.4.23.34, 3.4.23.40, 3.4.23.41, 3.4.23.42, 3.4.23.44, 3.4.23.47, 3.4.23.49, 3.4.23.5, 3.4.24.1, 3.4.24.11, 3.4.24.12, 3.4.24.15, 3.4.24.17, 3.4.24.18, 3.4.24.20, 3.4.24.21, 3.4.24.22, 3.4.24.23, 3.4.24.24, 3.4.24.25, 3.4.24.26, 3.4.24.27, 3.4.24.28, 3.4.24.29, 3.4.24.30, 3.4.24.31, 3.4.24.33, 3.4.24.34, 3.4.24.35, 3.4.24.36, 3.4.24.37, 3.4.24.38, 3.4.24.39, 3.4.24.40, 3.4.24.41, 3.4.24.42, 3.4.24.43, 3.4.24.44, 3.4.24.45, 3.4.24.46, 3.4.24.47, 3.4.24.48, 3.4.24.49, 3.4.24.50, 3.4.24.51, 3.4.24.52, 3.4.24.53, 3.4.24.54, 3.4.24.6, 3.4.24.60, 3.4.24.61, 3.4.24.62, 3.4.24.63, 3.4.24.65, 3.4.24.66, 3.4.24.67, 3.4.24.69, 3.4.24.72, 3.4.24.73, 3.4.24.74, 3.4.24.78, 3.4.24.81, 3.4.24.83, 3.4.24.85, 3.4.25.1, 5.3.4.1
   protein polypeptide chain <=> a peptide  (intracellular)
   Genes: MetaCyc_GJU4_76_MONOMER or MetaCyc_GJU4_300_MONOMER or MetaCyc_GJU4_746_MONOMER or MetaCyc_GJU4_857_MONOMER or MetaCyc_GJU4_876_MONOMER or MetaCyc_GJU4_364_MONOMER or MetaCyc_GJU4_829_MONOMER

292. MNXR61741_i, EC 3.4.11.-, 3.4.11.13, 3.4.11.22, 3.4.11.23
   H2O + protein polypeptide chain <=> an L-amino acid + a peptide  (intracellular)
   Genes: MetaCyc_GJU4_48_MONOMER

293. MNXR36926_i, EC 3.4.13.9
   L-proline + an L-amino acid <=> a dipeptide with proline at carboxy terminal + H2O  (intracellular)
   Genes: MetaCyc_GJU4_605_MONOMER

294. MNXR61739_i, EC 3.4.11.1, 3.4.11.14, 3.4.11.16, 3.4.11.9, 3.4.16.5, 3.4.17.1, 3.4.17.18, 3.4.17.19
   H2O + a peptide <=> an L-amino acid + a peptide  (intracellular)
   Genes: MetaCyc_GJU4_48_MONOMER

295. MNXR61786_i, EC 3.4.21.89
   H2O + a peptide with a leader sequence <=> a leader sequence + a peptide  (intracellular)
   Genes: MetaCyc_GJU4_21_MONOMER

296. MNXR61807_i, EC 3.4.24.-, 3.4.24.55, 3.4.24.76, 3.4.24.77
   H2O + protein polypeptide chain <=> a peptide  (intracellular)
   Genes: MetaCyc_GJU4_76_MONOMER or MetaCyc_GJU4_857_MONOMER

297. MNXR61783_i, EC 3.4.21.83, 3.4.24.16, 3.4.24.70
   oligopeptide <=> a peptide  (intracellular)
   Genes: MetaCyc_GJU4_76_MONOMER or MetaCyc_GJU4_857_MONOMER

298. MNXR61806_i, EC 3.4.24.32, 3.5.1.28
   H2O + peptidoglycan <=> N-acetylmuramate + a peptide  (intracellular)
   Genes: MetaCyc_GJU4_282_MONOMER

299. MNXR24228_i, EC 3.5.1.28
   GlcNAc-1,6-anhMurNAc-L-Ala-γ-D-Glu-DAP-D-Ala + H2O <=> N-acetyl-β-D-glucosamine(anhydrous)-N-acetylmuramate + L-alanyl-gamma-D-glutamyl-meso-diaminopimelate-D-alanine  (intracellular)
   Genes: MetaCyc_GJU4_282_MONOMER

300. MNXR24194_i, EC 5.99.1.-
   a DNA segment <=> a DNA segment in reverse orientation  (intracellular)
   Genes: MetaCyc_GJU4_685_MONOMER or MetaCyc_GJU4_922_MONOMER

301. MNXR21182_i
   4 H2O + 2 a peptidoglycan dimer (mycobacteria) <=> H(+) + a peptidoglycan with D,D cross-links (mycobacteria) + 4 D-alanine zwitterion + ω, mono-trans,octa-cis-decaprenyl diphosphate  (intracellular)

302. MNXR21372_i, EC 2.4.1.-
   H(+) + ω, mono-trans,octa-cis-decaprenyl diphosphate + a peptidoglycan dimer (mycobacteria) <=> 2 N-acetylglucosamine--N-acetylmuramyl-(pentapeptide) pyrophosphoryl-decaprenol  (intracellular)

303. MNXR62270_i, EC 2.4.1.227
   H(+) + N-acetylglucosamine--N-acetylmuramyl-(pentapeptide) pyrophosphoryl-decaprenol + UDP <=> N-acetylmuramoyl-pentapeptide-diphospho-decaprenol + UDP-N-acetyl-alpha-D-glucosamine(2-)  (intracellular)
   Genes: MetaCyc_GJU4_810_MONOMER

304. MNXR62269_i, EC 2.7.8.-
   UDP-N-acetylmuramoyl-L-alanyl-D-glutamyl-6-carboxy-L-lysyl-D-alanyl-D-alanine + trans,octacis-decaprenyl phosphate <=> N-acetylmuramoyl-pentapeptide-diphospho-decaprenol + UMP(2-)  (intracellular)
   Genes: MetaCyc_GJU4_806_MONOMER

305. RXN-14025
   UMP(2-) + H2O <=> uridine + phosphate  (intracellular)
   Genes: MetaCyc_GJU4_229_MONOMER

306. MNXR37391_i, EC 2.7.8.13
   ditrans,octacis-undecaprenyl phosphate + UDP-N-acetylmuramoyl-L-alanyl-γ-D-glutamyl-L-lysyl-D-alanine <=> N-acetylmuramoyl-L-alanyl-γ-D-glutamyl-L-lysyl- D-alanyl-diphosphoundecaprenol + UMP(2-)  (intracellular)
   Genes: MetaCyc_GJU4_806_MONOMER

307. MNXR36198_i, EC 2.7.8.13
   UDP-N-acetylmuramoyl-L-alanyl-gamma-D-glutamyl-L-lysyl-D-alanyl-D-alanine(3-) + ditrans,octacis-undecaprenyl phosphate <=> undecaprenyldiphosphonato-N-acetylmuramoyl-L-alanyl-D-gamma-glutamyl-L-lysyl-D-alanyl-D-alanine + UMP(2-)  (intracellular)
   Genes: MetaCyc_GJU4_806_MONOMER

308. MNXR14429_i, EC 3.1.3.2, 3.6.1.29, 3.6.1.5
   H(+) + 2 H(+) + UMP(2-) + 2 phosphate <=> UTP (3-) + 2 H2O  (intracellular)

309. MNXR21181_i
   4 H2O + 2 a peptidoglycan dimer (mycobacteria) <=> H(+) + a peptidoglycan with L,D cross-links (mycobacteria) + 4 D-alanine zwitterion + ω, mono-trans,octa-cis-decaprenyl diphosphate  (intracellular)

310. UDP-N-acetylmuramoyl-L-alanyl-D-glutamyl-6-carboxy-L-lysyl-D-alanyl-D-alanine carboxypeptidase, EC 3.4.17.8
   D-alanine zwitterion + UDP-N-acetylmuramoyl-L-alanyl-D-glutamyl-meso-2,6-diaminoheptanedioate-D-alanine(4-) <=> UDP-N-acetylmuramoyl-L-alanyl-D-glutamyl-6-carboxy-L-lysyl-D-alanyl-D-alanine + H2O  (intracellular)
   Genes: MetaCyc_GJU4_582_MONOMER

311. MNXR62278_i, EC 3.4.16.4
   H(+) + a peptidoglycan with D,D cross-link (S. aureus) + 4 D-alanine zwitterion + Undecaprenyl diphosphate <=> 2 a peptidoglycan dimer (S. aureus) + 3 H2O  (intracellular)
   Genes: MetaCyc_GJU4_582_MONOMER

312. MNXR62348_i, EC 3.4.16.4
   a peptidoglycan dimer (meso-diaminopimelate containing) + 2 H2O <=> a peptidoglycan with D,D cross-links (meso-diaminopimelate containing) + 2 D-alanine zwitterion + Undecaprenyl diphosphate  (intracellular)
   Genes: MetaCyc_GJU4_582_MONOMER

313. MNXR62358_i, EC 3.4.16.4
   H(+) + a peptidoglycan with D,D cross-link (E. faecium) + 4 D-alanine zwitterion + Undecaprenyl diphosphate <=> 2 a peptidoglycan dimer (E. faeciums) + 3 H2O  (intracellular)
   Genes: MetaCyc_GJU4_582_MONOMER

314. MNXR19851_i, EC 3.4.16.4
   D-alanine zwitterion + a N-acetylglucosamine--N-acetylmuramyl-(tetrapeptide) pyrophosphoryl-undecaprenol <=> a lipid II + H2O  (intracellular)
   Genes: MetaCyc_GJU4_582_MONOMER

315. MNXR35070_i, EC 3.4.17.14
   D-alanine zwitterion + UDP-N-acetylmuramoyl-L-alanyl-γ-D-glutamyl-L-lysyl-D-alanine <=> UDP-N-acetylmuramoyl-L-alanyl-gamma-D-glutamyl-L-lysyl-D-alanyl-D-alanine(3-) + H2O  (intracellular)
   Genes: MetaCyc_GJU4_582_MONOMER

316. MNXR26369_i, EC 6.3.2.10
   H(+) + UDP-N-acetylmuramoyl-L-alanyl-gamma-D-glutamyl-L-lysyl-D-alanyl-D-alanine(3-) + ADP + phosphate <=> ATP + D-alanyl-D-alanine + UDP-N-acetylmuramoyl-L-alanyl-D-gamma-glutamyl-L-lysine(3-)  (intracellular)
   Genes: MetaCyc_GJU4_805_MONOMER

317. MNXR61525_i, EC 2.4.1.129
   undecaprenyldiphosphonato-N-acetyl-(N-acetylglucosaminyl)muramoyl-L-alanyl-gamma-D-glutamyl-L-lysyl-D-alanyl-D-alanine + peptidoglycan <=> peptidoglycan + Undecaprenyl diphosphate  (intracellular)

318. MNXR61699_i, EC 3.2.1.17
   H2O + peptidoglycan <=> N-acetyl-D-glucosamine + a peptidoglycan with cleaved N-acetyl-glucosamine  (intracellular)
   Genes: MetaCyc_GJU4_808_MONOMER

319. MNXR63920_i, EC 2.4.1.129
   H(+) + a peptidoglycan dimer (meso-diaminopimelate containing) + Undecaprenyl diphosphate <=> 2 N-acetylmuramoyl-L-alanyl-D-glutamyl-meso-2,6-diaminopimelyl-D-alanyl-D-alanine-diphosphoundecaprenyl-N-acetylglucosamine  (intracellular)
   Genes: MetaCyc_GJU4_284_MONOMER

320. RXN-14026
   CMP + H2O <=> cytidine + phosphate  (intracellular)
   Genes: MetaCyc_GJU4_229_MONOMER

321. MNXR19655_i, EC 3.1.22.4
   DNA combined with exogenous DNA to form a recombinational junction <=> resolution of recombinational junction formation of two intact strands  (intracellular)
   Genes: MetaCyc_GJU4_193_MONOMER

322. MNXR61689_i, EC 3.2.1.14
   H2O + chitin <=> chitodextrin  (intracellular)
   Genes: MetaCyc_GJU4_131_MONOMER

323. MNXR62644_i, EC 3.2.1.14
   H2O + chitodextrin <=> beta-D-GlcpNAc-(1->4)-beta-D-GlcpNAc-(1->4)-beta-D-GlcpNAc  (intracellular)
   Genes: MetaCyc_GJU4_131_MONOMER

324. MNXR62643_i, EC 3.2.1.14
   H2O + chitodextrin <=> N,N'-diacetylchitobiose  (intracellular)
   Genes: MetaCyc_GJU4_131_MONOMER

325. MNXR37580_i, EC 3.2.1.-
   H2O + chitin <=> N,N'-diacetylchitobiose  (intracellular)
   Genes: MetaCyc_GJU4_131_MONOMER

326. MNXR62606_i, EC 3.1.1.29
   H2O + Asn-tRNA(Asn) <=> 2 H(+) + L-asparagine zwitterion + tRNA(Asn)  (intracellular)
   Genes: MetaCyc_GJU4_851_MONOMER

327. MNXR61873_i, EC 3.1.1.29
   H2O + N-substituted aminoacyl-tRNA <=> an N-substituted amino acid + polynucleotide  (intracellular)
   Genes: MetaCyc_GJU4_851_MONOMER

328. MNXR63873_i, EC 2.7.7.-
   single-stranded DNA <=> a short RNA Segment  (intracellular)
   Genes: MetaCyc_GJU4_843_MONOMER

329. MNXR20038_i, EC 5.3.4.1
   a protein with correct disulfide bonds <=> a protein with incorrect disulfide bonds  (intracellular)
   Genes: MetaCyc_GJU4_829_MONOMER

330. Adenosine 3',5'-bisphosphate 3'-phosphohydrolase, EC 3.1.3.7
   H2O + adenosine 3',5'-bisphosphate <=> AMP + phosphate  (intracellular)
   Genes: MetaCyc_GJU4_823_MONOMER

331. MNXR2316_i, EC 6.3.3.2
   (6R)-5,10-methenyltetrahydrofolate + ADP + phosphate <=> (6S)-5-formyltetrahydrofolate(2-) + ATP  (intracellular)

332. MNXR20037_i, EC 5.3.3.14
   a cis-Δ3-decenoyl-[acp] <=> a trans-Δ2-decenoyl-[acp]  (intracellular)

333. MNXR9199_i, EC 5.4.99.22
   a pseudouridine2605 in 23S rRNA <=> a 23S rRNA uridine2605  (intracellular)
   Genes: MetaCyc_GJU4_695_MONOMER or MetaCyc_GJU4_764_MONOMER

334. MNXR9881_i, EC 3.6.1.5
   2 H2O + CTP(3-) <=> H(+) + 2 H(+) + CMP + 2 phosphate  (intracellular)

335. MNXR63871_i
   ADP + single-stranded DNA + phosphate <=> a supercoiled duplex DNA + ATP  (intracellular)
   Genes: MetaCyc_GJU4_528_MONOMER or MetaCyc_GJU4_586_MONOMER or MetaCyc_GJU4_749_MONOMER

336. MNXR20028_i, EC 4.2.99.18
   a 3'-terminal unsaturated sugar + a 5'-phosphopolynucleotide <=> a DNA containing abasic site  (intracellular)
   Genes: MetaCyc_GJU4_737_MONOMER

337. MNXR61838_i, EC 5.99.1.3
   ATP + double-stranded DNA <=> a negatively supercoiled DNA + ADP + phosphate  (intracellular)
   Genes: MetaCyc_GJU4_198_MONOMER or MetaCyc_GJU4_199_MONOMER or MetaCyc_GJU4_697_MONOMER or MetaCyc_GJU4_698_MONOMER

338. MNXR20040_i, EC 5.99.1.2
   a negatively supercoiled DNA <=> a relaxed DNA  (intracellular)
   Genes: MetaCyc_GJU4_678_MONOMER

339. MNXR9193_i, EC 5.4.99.28
   a tRNA pseudouridine32 <=> a tRNA uridine32  (intracellular)
   Genes: MetaCyc_GJU4_695_MONOMER

340. MNXR9197_i, EC 5.4.99.20
   a 23S rRNA pseudouridine2457 <=> a 23S rRNA uridine2457  (intracellular)
   Genes: MetaCyc_GJU4_695_MONOMER

341. MNXR21745_i, EC 5.4.99.24
   a 23S rRNA pseudouridine955/2504/2580 <=> a 23S rRNA uridine955/2504/2580  (intracellular)
   Genes: MetaCyc_GJU4_695_MONOMER

342. MNXR9198_i, EC 5.4.99.21
   a 23S rRNA pseudouridine2604 <=> a uridine2604 in 23S rRNA  (intracellular)
   Genes: MetaCyc_GJU4_695_MONOMER

343. MNXR21744_i, EC 5.4.99.23
   a 23S rRNA pseudouridine1911/1915/1917 <=> a 23S rRNA uridine1911/1915/1917  (intracellular)
   Genes: MetaCyc_GJU4_695_MONOMER

344. MNXR63859_i, EC 3.1.11.5
   double-stranded DNA <=> a 5'-phosphooligonucleotide  (intracellular)
   Genes: MetaCyc_GJU4_34_MONOMER or MetaCyc_GJU4_674_MONOMER or MetaCyc_GJU4_675_MONOMER or MetaCyc_GJU4_687_MONOMER

345. MNXR19648_i, EC 3.1.21.2
   an AP(apurinic or apyrimidinic) site created by glycosylic bond cleavage <=> AP site removed from DNA  (intracellular)
   Genes: MetaCyc_GJU4_658_MONOMER

346. MNXR62226_i, EC 4.1.2.25
   glycolaldehyde + 2-amino-6-(hydroxymethyl)-7,8-dihydropteridin-4-ol <=> 7,8-dihydromonapterin  (intracellular)
   Genes: MetaCyc_GJU4_647_MONOMER

347. MNXR20621_i, EC 1.11.1.7
   2 H2O + 2 a phenoxyl radical of a phenolic donor <=> a phenolic donor + hydrogen peroxide  (intracellular)
   Genes: MetaCyc_GJU4_634_MONOMER

348. MNXR49336_i, EC 5.2.1.8
   peptidylproline (ω = 180) <=> peptidylproline (ω = 0)  (intracellular)
   Genes: MetaCyc_GJU4_572_MONOMER

349. MNXR62026_i, EC 2.1.2.9
   (6S)-5,6,7,8-tetrahydrofolate + N-formylmethionyl-tRNA(fMet) <=> 10-formyltetrahydrofolate(2-) + L-methionyl-tRNA(fMet)  (intracellular)
   Genes: MetaCyc_GJU4_561_MONOMER

350. MNXR63856_i
   sn-glycerol 1-phosphate(2-) + a diacylglycerol prolipoprotein <=> a prolipoprotein + sn-glycerol 3-phosphate(2-)  (intracellular)
   Genes: MetaCyc_GJU4_266_MONOMER

351. RXN-13805
   hexadecanedioyl-CoA: C37H60N7O19P3S + sn-glycerol 3-phosphate(2-) <=> CoA + 1-C16:0-DCA-2-LPA: C19H35O9P  (intracellular)
   Genes: MetaCyc_GJU4_858_MONOMER

352. 2'-Deoxyribonucleoside diphosphate:oxidized-thioredoxin 2'-oxidoreductase, EC 1.17.4.1
   thioredoxin + ribonucleoside diphosphate <=> thioredoxin disulfide + H2O + 2'-deoxyribonucleoside diphosphate  (intracellular)
   Genes: MetaCyc_GJU4_880_MONOMER or MetaCyc_GJU4_881_MONOMER

353. MNXR64198_i
   thioredoxin <=> thioredoxin disulfide + 2 e(-)  (intracellular)

354. MNXR63926_i, EC 1.11.1.15
   thioredoxin + alkyl hydroperoxide <=> thioredoxin disulfide + H2O + a primary alcohol  (intracellular)
   Genes: MetaCyc_GJU4_634_MONOMER

355. MNXR61450_i, EC 1.11.1.15
   [protein]-disulfide + H2O + a primary alcohol <=> alkyl hydroperoxide + 2 peptidyl-cysteine  (intracellular)
   Genes: MetaCyc_GJU4_634_MONOMER

356. MNXR5040_i, EC 1.11.1.16
   thioredoxin + hydrogen peroxide <=> thioredoxin disulfide + 2 H2O  (intracellular)
   Genes: MetaCyc_GJU4_634_MONOMER

357. MNXR20822_i, EC 2.3.1.-
   a (R)-3-hydroxycerotoyl-[acp] <=> a trans-hexacos-2-enoyl-[acp] + H2O  (intracellular)

358. MNXR24544_i, EC 2.3.1.-
   a (R)-3-hydroxylignoceroyl-[acp] <=> a trans-tetracos-2-enoyl-[acp] + H2O  (intracellular)

359. MNXR24494_i, EC 2.3.1.-
   a (R)-3-hydroxyarachidoyl-[acp] <=> a trans-eicos-2-enoyl-[acp] + H2O  (intracellular)

360. BIOMASS_REACTION
   glycine + L-tyrosine zwitterion + L-aspartate(1-) + L-lysinium(1+) + L-threonine zwitterion + L-isoleucine zwitterion + L-leucine zwitterion + L-valine zwitterion + L-argininium(1+) + L-asparagine zwitterion + glutamate(1-) + L-glutamine zwitterion + L-proline + L-histidine zwitterion + L-alanine zwitterion + L-serine + L-cysteine zwitterion + L-methionine zwitterion + L-phenylalanine + L-tryptophan zwitterion + AMP + GMP(3-) + CMP + UMP(2-) + dAMP + dGMP(2-) + dCMP(2-) + dTMP + glycogen + ATP => ADP + phosphate + biomass  (biomass)

361. MNXR19827_i, EC 3.4.11.-, 3.4.11.2, 3.4.21.-
   polypeptide <=> 2 polypeptide  (intracellular)
   Genes: MetaCyc_GJU4_876_MONOMER

362. MNXR63367_i, EC 2.4.1.11
   a glucosylated glycogenin + UDP <=> a glucosylated glycogenin + UDP-D-glucose(2-)  (intracellular)
   Genes: MetaCyc_GJU4_848_MONOMER

363. Phosphoprotein phosphohydrolase, EC 3.1.3.16
   H2O + a phosphoprotein <=> protein polypeptide chain + phosphate  (intracellular)
   Genes: MetaCyc_GJU4_273_MONOMER

364. ATP:protein phosphotransferase, EC 2.7.1.13, 2.7.11.1, 2.7.11.10, 2.7.11.11, 2.7.11.12, 2.7.11.13, 2.7.11.17, 2.7.11.21, 2.7.11.22, 2.7.11.24, 2.7.11.25, 2.7.11.30, 2.7.11.8, 2.7.11.9, 2.7.12.1, 2.7.12.2
   ATP + protein polypeptide chain <=> a phosphoprotein + ADP  (intracellular)
   Genes: MetaCyc_GJU4_150_MONOMER or MetaCyc_GJU4_315_MONOMER or MetaCyc_GJU4_710_MONOMER